One subsystem of AGORA2 Helicobacter pylori HP250ASii, a genome-scale metabolic model of Helicobacter pylori HP250ASii, version 2.01: 3 reactions and 3 genes.
Reactions are grouped by the subsystem they have in other AGORA2 strains.

reaction | equation | compartment | EC | gene rule | PMID
Adenine Phosphoribosyltransferase | Adenine + 5-Phospho-alpha-D-ribose 1-diphosphate → AMP + Diphosphate | cytoplasm | 2.4.2.7, 2.4.2.8 | WP_001006105.1 or HMPREF1442_RS05120 | -
Guanine Phosphoribosyltransferase | Guanine + 5-Phospho-alpha-D-ribose 1-diphosphate → GMP + Diphosphate | cytoplasm | 2.4.2.22, 2.4.2.7, 2.4.2.8 | HMPREF1442_RS05905 | -
Hypoxanthine Phosphoribosyltransferase (Hypoxanthine) | Hypoxanthine + 5-Phospho-alpha-D-ribose 1-diphosphate → IMP + Diphosphate | cytoplasm | 2.4.2.8 | - | -

Genes: WP_001006105.1, HMPREF1442_RS05120, HMPREF1442_RS05905

Subsystem: Nucleotide salvage pathway